One subsystem of 818.23 (emmamglass/PATHGENN), a genome-scale metabolic model of Bacteroides thetaiotaomicron: 24 reactions and 55 genes.
The model file names no subsystems; reactions are grouped by the subsystem or pathway that their identifiers have in BiGG, VMH, KEGG or MetaCyc, so a group may be only a fragment of its pathway.
The model names genes by KEGG entries, such as bth:BT_2542. These are probably homologs, not this organism's own genes.

- Glucose-1-phosphate + H2O -> Phosphate + ALPHA-D-GLUCOSE in the cytosol. Alpha-D-Glucose-1-Phosphate Phosphohydrolase (EC 3.1.3.10), encoded by bth:BT_2542.
- ATP + ALPHA-D-GLUCOSE <-> 6-O-phosphonato-alpha-D-glucopyranose + ADP + H+ in the cytosol. ATP:alpha-D-glucose 6-phosphotransferase (EC 2.7.1.1, 2.7.1.2), encoded by bth:BT_3600 or myl:C3E77_01360 or bth:BT_2493 or bth:BT_2430 or drc:G0Q07_06630 or amt:Amet_4121 or btho:Btheta7330_03338.
- 6-O-phosphonato-alpha-D-glucopyranose <-> 6-O-phosphonato-beta-D-fructofuranose in the cytosol. RXN-6182 (EC 5.3.1.9), encoded by bth:BT_2124.
- H2O + 1,6-di-O-phosphonato-beta-D-fructofuranose <-> Phosphate + 6-O-phosphonato-beta-D-fructofuranose in the cytosol. D-fructose 1,6-diphosphatase (EC 3.1.3.11), encoded by bth:BT_1228.
- ATP + 6-O-phosphonato-beta-D-fructofuranose <-> ADP + H+ + 1,6-di-O-phosphonato-beta-D-fructofuranose in the cytosol. 6-phosphofructokinase (EC 2.7.1.11), encoded by bth:BT_2062 or bth:BT_3356 or btho:Btheta7330_01638.
- 1,6-di-O-phosphonato-beta-D-fructofuranose <-> Glycerone-phosphate + Glyceraldehyde3-phosphate in the cytosol. 1,6-Diphosphofructose aldolase (EC 4.1.2.13), encoded by bth:BT_1659 or btho:Btheta7330_01634 or bth:BT_1691.
- Glyceraldehyde3-phosphate <-> Glycerone-phosphate in the cytosol. Triosephosphate Isomerase (EC 5.3.1.1), encoded by peo:AS203_08950 or bth:BT_3929.
- NAD + Phosphate + Glyceraldehyde3-phosphate <-> NADH + H+ + 1,3-Bisphospho-D-glycerate in the cytosol. 3-phosphoglyceraldehyde dehydrogenase (EC 1.2.1.12, 1.2.1.59), encoded by bth:BT_4263.
- ATP + 3-Phosphoglycerate <-> 1,3-Bisphospho-D-glycerate + ADP in the cytosol. 3-PGK (EC 2.7.2.3), encoded by dsd:GD606_04755 or bth:BT_1672.
- 3-Phosphoglycerate <-> 2-Phospho-D-glycerate in the cytosol. 2-Phospho-D-glycerate 2,3-phosphomutase (EC 5.4.2.1, 5.4.2.11, 5.4.2.12), encoded by btho:Btheta7330_04882 or btho:Btheta7330_00689 or rey:O5Y_10825 or btho:Btheta7330_01635 or rer:RER_23170 or bth:BT_1660.
- 2-Phospho-D-glycerate <-> H2O + Phosphoenolpyruvate in the cytosol. 14-3-2-protein (EC 4.2.1.11), encoded by bth:BT_4572.
- ATP + Oxaloacetate <-> ADP + CO2 + Phosphoenolpyruvate in the cytosol. ATP:oxaloacetate carboxy-lyase (transphosphorylating) (EC 4.1.1.49), encoded by bth:BT_2790.
- ADP + Phosphoenolpyruvate + H+ <-> ATP + Pyruvate in the cytosol. ATP:pyruvate 2-O-phosphotransferase (EC 2.7.1.40), encoded by bth:BT_2841.
- CoA + Pyruvate + 2 Oxidizedferredoxin <-> CO2 + Acetyl-CoA + H+ + 2 Reducedferredoxin in the cytosol. pyruvate synthase (EC 1.2.7.-, 1.2.7.1), encoded by btho:Btheta7330_03046 or btho:Btheta7330_00233 or bth:BT_1747 or btho:Btheta7330_03048 or phy:AJ81_02945 or btho:Btheta7330_00234.
- ATP + CoA + Acetate <-> ADP + Phosphate + Acetyl-CoA in the cytosol. Acetate--Coa Ligase (Adp-Forming) (EC 6.2.1.13), encoded by tce:A3L02_04620.
- Pyruvate + TPP + H+ -> CO2 + 2-Hydroxyethyl-ThPP in the cytosol. pyruvate dehydrogenase E1 component alpha subunit (EC 1.2.4.1, 2.2.1.6, 4.1.1.1), encoded by bth:BT_2076 or btho:Btheta7330_00966.
- D-Glucose <-> beta-D-Glucose in the cytosol. Aldose 1-epimerase (EC 5.1.3.3), encoded by poc:NCTC13071_00871 or bth:BT_0372 or pdn:HMPREF9137_1999 or btho:Btheta7330_00220 or btho:Btheta7330_03023 or btho:Btheta7330_04769 or btho:Btheta7330_04766 or synp:Syn7502_02178 or btho:Btheta7330_00191.
- ATP + beta-D-Glucose <-> beta-D-Glucose 6-phosphate + ADP + H+ in the cytosol. Glucokinase (EC 2.7.1.1, 2.7.1.2), encoded by bth:BT_3600 or myl:C3E77_01360 or bth:BT_2493 or bth:BT_2430 or drc:G0Q07_06630 or amt:Amet_4121 or btho:Btheta7330_03338.
- D-glucose-6-phosphate <-> beta-D-Glucose 6-phosphate in the cytosol. Glucose-6-Phosphate Isomerase (EC 5.1.3.15, 5.3.1.9), encoded by bth:BT_2124.
- beta-D-Glucose 6-phosphate <-> D-fructose-6-phosphate in the cytosol. Glucose-6-Phosphate Isomerase (EC 5.3.1.9), encoded by bth:BT_2124.
- ATP + CoA + Acetate -> PPi + AMP + Acetyl-CoA + H+ in the cytosol. Acetyl-Coa Synthetase (EC 6.2.1.1), encoded by rch:RUM_09930 or bth:BT_3755.
- Dihydrolipoamide-E + NAD <-> Enzyme N6-(lipoyl)lysine + NADH + H+ in the cytosol. Enzyme N6-(Dihydrolipoyl)Lysine:Nad+ Oxidoreductase; Dihydrolipoyl Dehydrogenase (EC 1.8.1.4), encoded by btho:Btheta7330_05120 or btho:Btheta7330_03068.
- Ethanol + NAD <-> NADH + H+ + Acetaldehyde in the cytosol. ALCOHOL-DEHYDROG-RXN (EC 1.1.1.1, 1.1.1.71), encoded by bfr:BF1290.
- Glucose-1-phosphate <-> D-glucose-6-phosphate in the cytosol. Phosphoglucomutase (EC 5.4.2.2, 5.4.2.5), encoded by salx:SALLE_v1c03860 or bth:BT_1548.

Subsystem: Glycolysis / Gluconeogenesis